Starch and sucrose metabolism in an organism or community that the file does not name
Subsystem of panLactobacillus_iners (korem-lab/pymgpipe), a genome-scale metabolic model of an organism or community that the file does not name. It holds 14 reactions.

1. Maltodextrin glucosidase (dextrin)
   Dextrin + 5 Water → 6 D-glucose  (cytosol)

2. Maltose phosphorylase
   Maltose + hydrogenphosphate ⇌ beta D-Glucose 1-phosphate + D-glucose  (cytosol)

3. alpha,alpha-Trehalose:orthophosphate beta-D-glucosyltransferase
   hydrogenphosphate + Trehalose ⇌ beta D-Glucose 1-phosphate + D-glucose  (cytosol)

4. Sucrose:sucrose 1F-beta-D-fructosyltransferase
   2 Sucrose ⇌ 1F-beta-D-Fructosylsucrose + D-glucose  (cytosol)

5. 3 phospho D glyceroyl phosphate alpha D glucose 1 phosphate 6 phosphotransferase
   3-Phospho-D-glyceroyl phosphate + D-Glucose 1-phosphate ⇌ 3-Phospho-D-glycerate + Alpha-D-Glucose 1,6-bisphosphate  (cytosol)

6. Isomaltose 6-alpha-D-glucanohydrolase
   Water + Isomaltose, Brachiose → 2 D-glucose  (cytosol)

7. maltose-6-phosphate hydrolase
   Water + Maltose 6-phosphate → D-Glucose 6-phosphate + D-glucose  (cytosol)

8. Maltodextrin glucosidase (maltoheptaose), EC 3.2.1.20
   Water + maltoheptaose → D-glucose + Maltohexaose  (cytosol)

9. Maltodextrin glucosidase (maltohexaose), EC 3.2.1.20
   Water + Maltohexaose → D-glucose + maltopentaose  (cytosol)

10. Maltodextrin glucosidase (maltopentaose), EC 3.2.1.20, 3.2.1.74
   Water + maltopentaose → D-glucose + Maltotetraose  (cytosol)

11. Maltodextrin glucosidase (maltotetraose)
   Water + Maltotetraose → D-glucose + maltotriose  (cytosol)

12. Maltodextrin Glucosidase (Maltotriose), EC 3.2.1.20
   Water + maltotriose → D-glucose + Maltose  (cytosol)

13. Alpha-Glucosidase, EC 3.2.1.20
   Water + Maltose → 2 D-glucose  (cytosol)

14. trehalose-6-phosphate hydrolase, EC 3.2.1.122, 3.2.1.93
   Water + alpha,alpha-Trehalose 6-phosphate → D-Glucose 6-phosphate + D-glucose  (cytosol)